KBase model GCF_000010985.1: Terpenoid backbone biosynthesis
Organism: Deferribacter desulfuricans SSM1
12 reactions and 7 genes.
The model file names no subsystems; reactions are grouped by the subsystem or pathway that their identifiers have in BiGG, VMH, KEGG or MetaCyc, so a group may be only a fragment of its pathway.

reaction | equation | compartment | EC | gene rule | PMID
rxn04996_c0: dimethyallyl diphosphate:NADP+ oxidoreductase | NADPH + H+ + 1-Hydroxy-2-methyl-2-butenyl 4-diphosphate -> H2O + NADP + DMAPP | cytosol | 1.17.1.2 | DEFDS_RS10570 | -
rxn01213_c0: Dimethylallyl-diphosphate:isopentenyl-diphosphate | Isopentenyldiphosphate + DMAPP -> PPi + H+ + Geranyldiphosphate | cytosol | 2.5.1.1 | DEFDS_RS04750 | -
rxn01466_c0: Geranyl-diphosphate:isopentenyl-diphosphate geranyltrans-transferase | Isopentenyldiphosphate + Geranyldiphosphate -> PPi + H+ + Farnesyldiphosphate | cytosol | 2.5.1.10 | DEFDS_RS04750 | -
rxn09345_c0: Undecaprenyl diphosphate synthase | 8 Isopentenyldiphosphate + Farnesyldiphosphate <-> 8 PPi + 8 H+ + Bactoprenyl diphosphate | cytosol | 2.5.1.31 | DEFDS_RS00615 | -
rxn13477_c0: (2E,6E)-farnesyl-diphosphate:isopentenyl-diphosphate farnesyltranstransferase (adding 3 isopentenyl units) | 3 Isopentenyldiphosphate + Farnesyldiphosphate -> 3 PPi + 3 H+ + all-trans-Hexaprenyl diphosphate | cytosol | 2.5.1.83 | - | -
rxn03958_c0: 1-Deoxy-D-xylulose-5-phosphate isomeroreductase | NADP + 2-C-methyl-D-erythritol4-phosphate <-> NADPH + H+ + 1-deoxy-D-xylulose5-phosphate | cytosol | 1.1.1.267 | DEFDS_RS00625 | -
rxn08352_c0: 1-hydroxy-2-methyl-2-(E)-butenyl 4-diphosphate reductase (dmpp) | NADH + H+ + 1-Hydroxy-2-methyl-2-butenyl 4-diphosphate -> H2O + NAD + DMAPP | cytosol | 1.17.1.2 | DEFDS_RS10570 | -
rxn08756_c0: isopentenyl-diphosphate:NAD+ oxidoreductase | NADH + H+ + 1-Hydroxy-2-methyl-2-butenyl 4-diphosphate -> H2O + NAD + Isopentenyldiphosphate | cytosol | 1.17.1.2 | DEFDS_RS10570 | -
rxn03907_c0: CTP: 2-C-Methyl-D-erythritol 4-phosphate cytidylyltransferase | CTP + 2-C-methyl-D-erythritol4-phosphate <-> PPi + 4--cytidine5-diphospho-2-C-methyl-D-erythritol | cytosol | 2.7.7.60 | DEFDS_RS05025 | -
rxn03908_c0: ATP:4-(Cytidine 5'-diphospho)-2-C-methyl-D-erythritol 2-phosphotransferase | ATP + 4--cytidine5-diphospho-2-C-methyl-D-erythritol <-> ADP + H+ + 2-phospho-4--cytidine5-diphospho-2-C-methyl-D-erythritol | cytosol | 2.7.1.148 | DEFDS_RS02300 | -
rxn03910_c0: 2-Phospho-4-(cytidine 5'-diphospho)-2-C-methyl-D-erythritol CMP-lyase (cyclizing) | 2-phospho-4--cytidine5-diphospho-2-C-methyl-D-erythritol <-> CMP + 2-C-methyl-D-erythritol2-4-cyclodiphosphate | cytosol | 4.6.1.12 | DEFDS_RS08300 | -
rxn04113_c0: isopentenyl-diphosphate:NAD(P)+ oxidoreductase | NADPH + H+ + 1-Hydroxy-2-methyl-2-butenyl 4-diphosphate -> H2O + NADP + Isopentenyldiphosphate | cytosol | 1.17.1.2 | DEFDS_RS10570 | -